Model Exported from COBRA Toolbox (hongzhonglu/yeast_GEM_multi_omics_analysis): Biosynthesis of unsaturated fatty acids
Organism: Saccharomyces cerevisiae S288C
31 reactions and 6 genes.

1. peroxisomal acyl-CoA thioesterase
   decanoyl-CoA + H2O => coenzyme A + decanoate + H+  (cytoplasm)
   Genes: TES1 [YJR019C]

2. peroxisomal acyl-CoA thioesterase
   H2O + lauroyl-CoA => coenzyme A + H+ + laurate  (cytoplasm)
   Genes: TES1 [YJR019C]

3. peroxisomal acyl-CoA thioesterase
   H2O + palmitoyl-CoA => coenzyme A + H+ + palmitate  (cytoplasm)
   Genes: TES1 [YJR019C]

4. peroxisomal acyl-CoA thioesterase
   H2O + myristoyl-CoA => coenzyme A + H+ + myristate  (cytoplasm)
   Genes: TES1 [YJR019C]

5. peroxisomal acyl-CoA thioesterase
   H2O + stearoyl-CoA => coenzyme A + H+ + stearate  (cytoplasm)
   Genes: TES1 [YJR019C]

6. peroxisomal acyl-CoA thioesterase
   H2O + octanoyl-CoA => coenzyme A + H+ + octanoate  (cytoplasm)
   Genes: TES1 [YJR019C]

7. elongase II or III (3-oxoicosanoyl-CoA)
   malonyl-CoA + H+ + stearoyl-CoA => carbon dioxide + coenzyme A + 3-oxoicosanoyl-CoA  (cytoplasm)
   Genes: ELO2 [YCR034W] or ELO3 [YLR372W]

8. B-ketoacyl-CoA reductase (3-hydroxyicosanoyl-CoA)
   H+ + 3-oxoicosanoyl-CoA + NADPH => NADP(+) + 3-hydroxyicosanoyl-CoA  (cytoplasm)
   Genes: IFA38 [YBR159W]

9. B-hydroxyacyl-CoA dehydratase (trans-icos-2-enoyl-CoA)
   3-hydroxyicosanoyl-CoA <=> H2O + trans-icos-2-enoyl-CoA  (cytoplasm)
   Genes: PHS1 [YJL097W]

10. elongase II or III (3-oxodocosanoyl-CoA)
   malonyl-CoA + H+ + icosanoyl-CoA => carbon dioxide + coenzyme A + 3-oxodocosanoyl-CoA  (cytoplasm)
   Genes: ELO2 [YCR034W] or ELO3 [YLR372W]

11. B-ketoacyl-CoA reductase (3-hydroxydocosanoyl-CoA)
   H+ + 3-oxodocosanoyl-CoA + NADPH => NADP(+) + 3-hydroxydocosanoyl-CoA  (cytoplasm)
   Genes: IFA38 [YBR159W]

12. B-hydroxyacyl-CoA dehydratase (trans-docos-2-enoyl-CoA)
   3-hydroxydocosanoyl-CoA <=> H2O + trans-docos-2-enoyl-CoA  (cytoplasm)
   Genes: PHS1 [YJL097W]

13. elongase II or III (3-oxotetracosanoyl-CoA)
   malonyl-CoA + H+ + docosanoyl-CoA => carbon dioxide + coenzyme A + 3-oxotetracosanoyl-CoA  (cytoplasm)
   Genes: ELO2 [YCR034W] or ELO3 [YLR372W]

14. B-ketoacyl-CoA reductase (3-hydroxytetracosanoyl-CoA)
   H+ + 3-oxotetracosanoyl-CoA + NADPH => NADP(+) + 3-hydroxytetracosanoyl-CoA  (cytoplasm)
   Genes: IFA38 [YBR159W]
   Note: MetaNetX ID curated (PR #220)

15. B-hydroxyacyl-CoA dehydratase (trans-tetracos-2-enoyl-CoA)
   3-hydroxytetracosanoyl-CoA => H2O + trans-tetracos-2-enoyl-CoA  (cytoplasm)
   Genes: PHS1 [YJL097W]
   Note: MetaNetX ID curated (PR #220) | rxnDirection curated (PR #227)

16. elongase III (3-oxohexacosanoyl-CoA)
   malonyl-CoA + H+ + tetracosanoyl-CoA => carbon dioxide + coenzyme A + 3-oxohexacosanoyl-CoA  (cytoplasm)
   Genes: ELO3 [YLR372W]

17. B-ketoacyl-CoA reductase ((S)-3-hydroxyhexacosanoyl-CoA)
   H+ + 3-oxohexacosanoyl-CoA + NADPH => NADP(+) + (S)-3-hydroxyhexacosanoyl-CoA  (cytoplasm)
   Genes: IFA38 [YBR159W]

18. B-hydroxyacyl-CoA dehydratase (trans-hexacos-2-enoyl-CoA)
   (S)-3-hydroxyhexacosanoyl-CoA <=> H2O + trans-hexacos-2-enoyl-CoA  (cytoplasm)
   Genes: PHS1 [YJL097W]

19. B-ketoacyl-CoA reductase ((S)-3-hydroxytetradecanoyl-CoA)
   H+ + 3-oxotetradecanoyl-CoA + NADPH => NADP(+) + (S)-3-hydroxytetradecanoyl-CoA  (cytoplasm)
   Genes: IFA38 [YBR159W]

20. B-hydroxyacyl-CoA dehydratase (trans-tetradec-2-enoyl-CoA)
   (S)-3-hydroxytetradecanoyl-CoA <=> H2O + trans-tetradec-2-enoyl-CoA  (cytoplasm)
   Genes: PHS1 [YJL097W]

21. B-ketoacyl-CoA reductase ((S)-3-hydroxypalmitoyl-CoA)
   H+ + 3-oxopalmitoyl-CoA + NADPH => NADP(+) + (S)-3-hydroxypalmitoyl-CoA  (cytoplasm)
   Genes: IFA38 [YBR159W]

22. B-hydroxyacyl-CoA dehydratase (trans-hexadec-2-enoyl-CoA)
   (S)-3-hydroxypalmitoyl-CoA <=> H2O + trans-hexadec-2-enoyl-CoA  (cytoplasm)
   Genes: PHS1 [YJL097W]

23. B-ketoacyl-CoA reductase (3-hydroxyoctadecanoyl-CoA)
   H+ + 3-oxooctadecanoyl-CoA + NADPH => NADP(+) + 3-hydroxyoctadecanoyl-CoA  (cytoplasm)
   Genes: IFA38 [YBR159W]

24. B-hydroxyacyl-CoA dehydratase (trans-octadec-2-enoyl-CoA)
   3-hydroxyoctadecanoyl-CoA <=> H2O + trans-octadec-2-enoyl-CoA  (cytoplasm)
   Genes: PHS1 [YJL097W]

25. palmitoyl-CoA desaturase (n-C16:0CoA -> n-C16:1CoA), ER membrane
   H+ + palmitoyl-CoA + oxygen + NADH => 2 H2O + palmitoleoyl-CoA(4-) + NAD  (cytoplasm)
   Genes: OLE1 [YGL055W]

26. stearoyl-CoA desaturase (n-C18:0CoA -> n-C18:1CoA), ER membrane
   H+ + stearoyl-CoA + oxygen + NADH => 2 H2O + NAD + oleoyl-CoA  (cytoplasm)
   Genes: OLE1 [YGL055W]

27. peroxisomal acyl-CoA thioesterase (4:0)
   H2O + butanoyl-CoA => coenzyme A + 5 H+ + butyrate  (cytoplasm)
   Genes: TES1 [YJR019C]
   Note: model.S(608,926) curated (PR #222)

28. peroxisomal acyl-CoA thioesterase (6:0)
   H2O + hexanoyl-CoA => coenzyme A + 5 H+ + hexanoate  (cytoplasm)
   Genes: TES1 [YJR019C]
   Note: model.S(608,927) curated (PR #222)

29. peroxisomal acyl-CoA thioesterase (16:1)
   H2O + palmitoleoyl-CoA(4-) => coenzyme A + H+ + palmitoleate  (cytoplasm)
   Genes: TES1 [YJR019C]

30. peroxisomal acyl-CoA thioesterase (18:1)
   H2O + oleoyl-CoA => coenzyme A + H+ + oleate  (cytoplasm)
   Genes: TES1 [YJR019C]

31. palmitoyl-CoA hydrolase
   H2O + trans-2,cis-9-octadecadienoyl-CoA => coenzyme A + H+ + (9Z,12Z)-octadecadienoate  (cytoplasm)
   Note: metabolites observed in metabolomics data (PR #156)

Genes: TES1, ELO2, ELO3, IFA38, PHS1, OLE1